P1_H7 (Mvgnu/glyclact): Folate Metabolism
Organism: an organism or community that the file does not name
9 reactions and 11 genes.
The model file names no subsystems; reactions are grouped by the subsystem or pathway that their identifiers have in BiGG, VMH, KEGG or MetaCyc, so a group may be only a fragment of its pathway.

reaction | equation | compartment | EC | gene rule | PMID
Glycolaldehyde dehydrogenase | Glycolaldehyde + H2O + Nicotinamide adenine dinucleotide -> Glycolate + 2 H+ + Nicotinamide adenine dinucleotide - reduced | cytosol | 1.2.1.21 | HAJMIJPP_03213 | -
Aminomethyltransferase | 5-Formyltetrahydrofolate + H+ -> H2O + 5,10-Methenyltetrahydrofolate | cytosol | 2.1.2.10 | HAJMIJPP_01881 | -
Methenyltetrahydrofolate cyclohydrolase | H2O + 5,10-Methenyltetrahydrofolate <-> 10-Formyltetrahydrofolate + H+ | cytosol | 1.5.1.15, 3.5.4.9 | HAJMIJPP_02046 | -
Formyltetrahydrofolate deformylase | 10-Formyltetrahydrofolate + H2O -> Formate + H+ + 5,6,7,8-Tetrahydrofolate | cytosol | 3.5.1.10 | HAJMIJPP_03459 | -
Glycine Cleavage System | Glycine + Nicotinamide adenine dinucleotide + 5,6,7,8-Tetrahydrofolate -> CO2 + 5,10-Methylenetetrahydrofolate + Nicotinamide adenine dinucleotide - reduced + Ammonium | cytosol | 1.4.4.2, 1.8.1.4, 2.1.2.10 | HAJMIJPP_02896 or (HAJMIJPP_01888 and HAJMIJPP_01889 and HAJMIJPP_01890 and HAJMIJPP_02896) | -
Methylenetetrahydrofolate dehydrogenase (NADP) | 5,10-Methylenetetrahydrofolate + Nicotinamide adenine dinucleotide phosphate <-> 5,10-Methenyltetrahydrofolate + Nicotinamide adenine dinucleotide phosphate - reduced | cytosol | 1.5.1.5 | HAJMIJPP_02046 | -
Tetrahydrofolate aminomethyltransferase | H2O + 5,10-Methenyltetrahydrofolate -> 5-Formyltetrahydrofolate + H+ | cytosol | 2.1.2.10 | HAJMIJPP_03697 | -
Methylenetetrahydrofolate dehydrogenase  NAD | 5,10-Methylenetetrahydrofolate + Nicotinamide adenine dinucleotide -> 5,10-Methenyltetrahydrofolate + Nicotinamide adenine dinucleotide - reduced | cytosol | 1.5.1.15 | HAJMIJPP_01406 | -
5,10-methylenetetrahydrofolate reductase (NADH) | 2 H+ + 5,10-Methylenetetrahydrofolate + Nicotinamide adenine dinucleotide - reduced -> 5-Methyltetrahydrofolate + Nicotinamide adenine dinucleotide | cytosol | 1.5.1.20 | HAJMIJPP_04462 | -

Genes: HAJMIJPP_01881, HAJMIJPP_03459, HAJMIJPP_03213, HAJMIJPP_02896, HAJMIJPP_01888, HAJMIJPP_01889, HAJMIJPP_01890, HAJMIJPP_02046, HAJMIJPP_01406, HAJMIJPP_04462, HAJMIJPP_03697